Reactions with no subsystem in Streptomyces coelicolor A3(2) (part 10 of 31)
Subsystem of EcscoGEM (Sco-GEM), a genome-scale metabolic model of Streptomyces coelicolor A3(2). It holds 6938 reactions and 1437 genes.

1777. inosose 2,3-dehydratase (No1)
   2-Inosose + 2.2401e-06 prot_Q9KZH0 → H2O + 3,5/4-trihydroxycyclohexa-1,2-dione  (cytoplasm)
   Genes: SCO6982

1778. 3D-(3,5/4)-trihydroxycyclohexane-1,2-dione hydrolase (No1)
   H2O + 3,5/4-trihydroxycyclohexa-1,2-dione + 3.5073e-07 prot_Q8CJL4 → 5-Deoxy glucuronic acid + H+  (cytoplasm)
   Genes: SCO6975

1779. 5-Deoxy glucuronate isomerase (No1)
   5-Deoxy glucuronic acid + 2.3148e-05 prot_Q9KZH6 → 2-Deoxy-5-keto-D-gluconic acid  (cytoplasm)
   Genes: SCO6976

1780. 5-dehydro-2-deoxygluconokinase (No1)
   ATP + 2-Deoxy-5-keto-D-gluconic acid + 5.4466e-06 prot_Q9KZH4 → ADP + 5-dehydro-2-deoxy-D-gluconate 6-phosphate + H+  (cytoplasm)
   Genes: SCO6978

1781. 2-Deoxy-5-keto-D-gluconic acid 6-phosphate Dihydroxyacetone phosphate lyase
   5-dehydro-2-deoxy-D-gluconate 6-phosphate → Glyceraldehyde 3-phosphate + Malonate semialdehyde  (cytoplasm)

1782. malonate-semialdehyde dehydrogenase, EC 1.2.1.15
   H2O + Malonate semialdehyde + NAD+ → 2 H+ + Malonate + NADH  (cytoplasm)

1783. methylmalonate-semialdehyde dehydrogenase (malonic semialdehyde) (No1)
   CoA + Malonate semialdehyde + NAD+ + 0.000126263 prot_Q9L1J1 → Acetyl-CoA + CO2 + NADH  (cytoplasm)
   Genes: SCO2726

1784. 5-Deoxy glucuronate isomerase (reversible) (No1)
   2-Deoxy-5-keto-D-gluconic acid + 2.3148e-05 prot_Q9KZH6 → 5-Deoxy glucuronic acid  (cytoplasm)
   Genes: SCO6976

1785. 3D-(3,5/4)-trihydroxycyclohexane-1,2-dione hydrolase (reversible) (No1)
   5-Deoxy glucuronic acid + H+ + 3.5073e-07 prot_Q8CJL4 → H2O + 3,5/4-trihydroxycyclohexa-1,2-dione  (cytoplasm)
   Genes: SCO6975

1786. inosose 2,3-dehydratase (reversible) (No1)
   H2O + 3,5/4-trihydroxycyclohexa-1,2-dione + 2.2401e-06 prot_Q9KZH0 → 2-Inosose  (cytoplasm)
   Genes: SCO6982

1787. inositol 2-dehydrogenase (No2)
   pmet_INS2D + 4.7893e-06 prot_Q9KZG8 → 2-Inosose + H+ + NADH  (cytoplasm)
   Genes: SCO6984

1788. inositol 2-dehydrogenase (No3)
   pmet_INS2D + 4.7893e-06 prot_Q9X7U5 → 2-Inosose + H+ + NADH  (cytoplasm)
   Genes: SCO7254

1789. Phosphatidylinositol synthase (n-C15:0) (No1)
   CDP-1,2-dipentadecanoylglycerol + myo-Inositol + 3.7879e-06 prot_Q9L282 → CMP + H+ + phosphatidylinositol (dipentadecanoyl, n-C15:0)  (cytoplasm)
   Genes: SCO1527

1790. Phosphatidylinositol synthase (n-C17:0) (No1)
   CDP-1,2-diheptadecanoylglycerol + myo-Inositol + 3.7879e-06 prot_Q9L282 → CMP + H+ + phosphatidylinositol (diheptadecanoyl, n-C17:0)  (cytoplasm)
   Genes: SCO1527

1791. Phosphatidylinositol synthase (ante-iso-C15:0) (No1)
   CDP-1,2-diante-isopentadecanoylglycerol + myo-Inositol + 3.7879e-06 prot_Q9L282 → CMP + H+ + phosphatidylinositol (diante-isopentadecanoyl, ante-iso-C15:0)  (cytoplasm)
   Genes: SCO1527

1792. myo-inositol 1-phosphatase (No2)
   pmet_MI1PP + 7.716e-05 prot_Q8CJQ3 → myo-Inositol + Phosphate  (cytoplasm)
   Genes: SCO5860

1793. myo-Inositol-1-phosphate synthase (No2)
   pmet_MI1PS + 2.8935e-05 prot_Q9X8T5 → 1D-myo-Inositol 1-phosphate  (cytoplasm)
   Genes: SCO3899

1794. myo-Inositol-1-phosphate synthase (No3)
   pmet_MI1PS + 2.8935e-05 prot_O69948 → 1D-myo-Inositol 1-phosphate  (cytoplasm)
   Genes: SCO6573

1795. myo-Inositol-1-phosphate synthase (arm)
   D-Glucose 6-phosphate → pmet_MI1PS2  (cytoplasm)
   Genes: SCO3243 or SCO3899 or SCO6573

1796. myo-Inositol-1-phosphate synthase (No1)
   2.8935e-05 prot_Q9Z4Y8 + pmet_MI1PS2 → 1L-myo-Inositol 1-phosphate  (cytoplasm)
   Genes: SCO3243

1797. myo-inositol-3-phosphate monophosphatase;inositol monopohsphatase;inositol-1(or 4)-monophosphatase;myo-inositol 3-phosphate monophosphatase;inositol monophosphatase (arm)
   H2O + 1L-myo-Inositol 1-phosphate → pmet_MI3PP  (cytoplasm)
   Genes: SCO0479 or SCO5860 or SCO6445

1798. myo-inositol-3-phosphate monophosphatase;inositol monopohsphatase;inositol-1(or 4)-monophosphatase;myo-inositol 3-phosphate monophosphatase;inositol monophosphatase (No1)
   7.716e-05 prot_Q9RJF5 + pmet_MI3PP → myo-Inositol + Phosphate  (cytoplasm)
   Genes: SCO0479

1799. myo-inositol-3-phosphate monophosphatase;inositol monopohsphatase;inositol-1(or 4)-monophosphatase;myo-inositol 3-phosphate monophosphatase;inositol monophosphatase (No2)
   7.716e-05 prot_Q8CJQ3 + pmet_MI3PP → myo-Inositol + Phosphate  (cytoplasm)
   Genes: SCO5860

1800. myo-inositol-3-phosphate monophosphatase;inositol monopohsphatase;inositol-1(or 4)-monophosphatase;myo-inositol 3-phosphate monophosphatase;inositol monophosphatase (No3)
   pmet_MI3PP + 7.716e-05 prot_Q9ZBG8 → myo-Inositol + Phosphate  (cytoplasm)
   Genes: SCO6445

1801. myo-Inositol-1-phosphate synthase (No2)
   2.8935e-05 prot_Q9X8T5 + pmet_MI1PS2 → 1L-myo-Inositol 1-phosphate  (cytoplasm)
   Genes: SCO3899

1802. myo-Inositol-1-phosphate synthase (No3)
   2.8935e-05 prot_O69948 + pmet_MI1PS2 → 1L-myo-Inositol 1-phosphate  (cytoplasm)
   Genes: SCO6573

1803. glucose-6-phosphate isomerase (arm)
   D-Glucose 6-phosphate → pmet_PGI  (cytoplasm)
   Genes: SCO1942 or SCO6659

1804. glucose-6-phosphate isomerase (No1)
   1.0046e-07 prot_Q9Z523 + pmet_PGI → D-Fructose 6-phosphate  (cytoplasm)
   Genes: SCO1942

1805. phosphofructokinase (arm)
   ATP + D-Fructose 6-phosphate → pmet_PFK  (cytoplasm)
   Genes: SCO5426 or SCO2119 or SCO1214

1806. phosphofructokinase (No1)
   pmet_PFK + 4.4803e-06 prot_Q9L1L8 → ADP + D-Fructose 1,6-bisphosphate + H+  (cytoplasm)
   Genes: SCO5426

1807. fructose-bisphosphatase (No1)
   D-Fructose 1,6-bisphosphate + H2O + 4.7322e-06 prot_Q9FBN2 → D-Fructose 6-phosphate + Phosphate  (cytoplasm)
   Genes: SCO5047

1808. mannose-6-phosphate isomerase (reversible) (No1)
   D-Fructose 6-phosphate + 1.9701e-06 prot_Q9KZL9 → D-Mannose 6-phosphate  (cytoplasm)
   Genes: SCO3025

1809. mannose-6-phosphate isomerase (No1)
   D-Mannose 6-phosphate + 1.1795e-08 prot_Q9KZL9 → D-Fructose 6-phosphate  (cytoplasm)
   Genes: SCO3025

1810. glucose-6-phosphate isomerase (reversible) (arm)
   D-Fructose 6-phosphate → pmet_PGI_REV  (cytoplasm)
   Genes: SCO1942 or SCO6659

1811. glucose-6-phosphate isomerase (reversible) (No1)
   8.5734e-06 prot_Q9Z523 + pmet_PGI_REV → D-Glucose 6-phosphate  (cytoplasm)
   Genes: SCO1942

1812. alpha,alpha-trehalose-phosphate synthase (UDP-forming) (No1)
   D-Glucose 6-phosphate + UDPglucose + 3.8052e-05 prot_Q9KXV1 → H+ + alpha,alpha'-Trehalose 6-phosphate + UDP  (cytoplasm)
   Genes: SCO4290

1813. trehalose-6-phosphate hydrolase (arm)
   H2O + alpha,alpha'-Trehalose 6-phosphate → pmet_TRE6PH  (cytoplasm)
   Genes: SCO7010 or SCO2228 or SCO3780

1814. trehalose-6-phosphate hydrolase (No1)
   7.6947e-07 prot_Q9KZE3 + pmet_TRE6PH → D-Glucose 6-phosphate + D-Glucose  (cytoplasm)
   Genes: SCO7010

1815. phosphoglucomutase (reversible) (No1)
   D-Glucose 6-phosphate + 3.9508e-06 prot_Q9L117 → D-Glucose 1-phosphate  (cytoplasm)
   Genes: SCO7443

1816. UTP-glucose-1-phosphate uridylyltransferase (irreversible) (No1)
   D-Glucose 1-phosphate + H+ + UTP + 2.9728e-06 prot_Q9RKA6 → Diphosphate + UDPglucose  (cytoplasm)
   Genes: SCO3182

1817. alpha-monoglucosyldiacylglycerol synthase;1,2-diacylglycerol 3-alpha-glucosyltransferase, EC 2.4.1.337
   1,2-Diacyl-sn-glycerol (didodecanoyl, n-C12:0) + UDPglucose → 12-DIACYL-3-O-ALPHA-D-GLUCOPYRANOSYL + H+ + UDP  (cytoplasm)
   Genes: SCO4554

1818. glycerol teichoic acid synthesis (n=25, glucose sub)
   N-Acetyl-D-glucosamine + 25 CDPglycerol + UDP-N-acetyl-D-mannosamine + 25 UDPglucose → 25 CMP + glycerol teichoic acid (n=25), unlinked, glucose substituted + 51 H+ + 26 UDP  (cytoplasm)

1819. teichoic acid transporter (arm)
   ATP + glycerol teichoic acid (n=25), unlinked, glucose substituted + H2O → pmet_tcaABC  (cytoplasm)
   Genes: SCO6758 or SCO2996

1820. undecaprenyl-phosphate glucose phosphotransferase, EC 2.7.8.31
   Undecaprenyl phosphate + UDPglucose → alpha-D-glucopyranosyl-diphosphoundecaprenol + UMP  (cytoplasm)
   Genes: SCO2707

1821. beta-D-glucoronate-(1,2)-alpha-D-mannosyl-(1,3)-beta-D-glucosyl-(1,4)-alpha-D-glucosyl-diphosphoundecaprenol glucosyltransferase (No1)
   beta-D-GlcA-(1rarr2)-alpha-D-Man-(1rarr3)-beta-D-Glc-(1rarr4)-alpha-D-Glc-1-diphospho-ditrans,octacis-undecaprenol + UDPglucose + 3.8052e-05 prot_Q9KYT4 → alpha-D-glucosyl-(1,2)-beta-D-glucuronate-(1,2)-alpha-D-mannosyl-(1,3)-beta-D-glucosyl-(1,4)-alpha-D-glucosyl-diphosphoundecaprenol + H+ + UDP  (cytoplasm)
   Genes: SCO5681

1822. UDPglucose 4-epimerase (arm)
   UDPglucose → pmet_UDPG4E  (cytoplasm)
   Genes: SCO2988 or SCO3137 or SCO3326 or SCO3739

1823. UDPglucose 4-epimerase (No1)
   4.4303e-06 prot_Q9L047 + pmet_UDPG4E → UDPgalactose  (cytoplasm)
   Genes: SCO2988

1824. UDPglucose 4-epimerase (reversible) (arm)
   UDPgalactose → pmet_UDPG4E_REV  (cytoplasm)
   Genes: SCO2988 or SCO3137 or SCO3326 or SCO3739

1825. UDPglucose 4-epimerase (reversible) (No1)
   4.4303e-06 prot_Q9L047 + pmet_UDPG4E_REV → UDPglucose  (cytoplasm)
   Genes: SCO2988

1826. UDPglucose 6-dehydrogenase (arm)
   H2O + 2 NAD+ + UDPglucose → pmet_UDPGD  (cytoplasm)
   Genes: SCO3052 or SCO0382

1827. UDPglucose 6-dehydrogenase (No1)
   pmet_UDPGD + 0.0023742 prot_Q93J51 → 3 H+ + 2 NADH + UDP-D-glucuronate  (cytoplasm)
   Genes: SCO3052

1828. UDP-glucuronate dehydrogenase (No1)
   NAD+ + UDP-D-glucuronate + 6.6934e-06 prot_Q9RK07 → CO2 + NADH + UDP-beta-L-threo-pentapyranos-4-ulose  (cytoplasm)
   Genes: SCO0499

1829. UDPglucose 6-dehydrogenase (No2)
   0.0023742 prot_Q9RJK6 + pmet_UDPGD → 3 H+ + 2 NADH + UDP-D-glucuronate  (cytoplasm)
   Genes: SCO0382

1830. UDPglucose--hexose-1-phosphate uridylyltransferase (No1)
   alpha-D-Galactose 1-phosphate + UDPglucose + 3.5613e-07 prot_Q9K3S6 → D-Glucose 1-phosphate + UDPgalactose  (cytoplasm)
   Genes: SCO3138

1831. glucose-1-phosphate adenylyltransferase (No1)
   ATP + D-Glucose 1-phosphate + H+ + 7.5075e-07 prot_P72394 → ADPglucose + Diphosphate  (cytoplasm)
   Genes: SCO0961

1832. glycogen synthase (ADPGlc) (No1)
   ADPglucose + 2.8374e-06 prot_Q7AKR1 + 2.8374e-06 prot_Q9X9U5 → ADP + Glycogen + H+  (cytoplasm)
   Genes: SCO0962

1833. 1,4-alpha-glucan branching enzyme (glycogen -> bglycogen) (arm)
   Glycogen → pmet_GLBRAN2  (cytoplasm)
   Genes: SCO5440 or SCO7332 or SCO0765 or SCO0554 or SCO7637

1834. 1,4-alpha-glucan branching enzyme (glycogen -> bglycogen) (No1)
   pmet_GLBRAN2 + 0.0018519 prot_Q59833 → branching glycogen  (cytoplasm)
   Genes: SCO5440

1835. glycogen phosphorylase (No1)
   branching glycogen + Phosphate + 5.5006e-06 prot_Q8CJR4 → D-Glucose 1-phosphate  (cytoplasm)
   Genes: SCO5444

1836. phosphoglucomutase (No1)
   D-Glucose 1-phosphate + 3.9508e-06 prot_Q9L117 → D-Glucose 6-phosphate  (cytoplasm)
   Genes: SCO7443

1837. Maltodextrin phosphorylase (maltopentaose) (reversible) (No1)
   D-Glucose 1-phosphate + Maltotetraose + 4.6296e-05 prot_Q8CJR4 → Maltopentaose + Phosphate  (cytoplasm)
   Genes: SCO5444

1838. Amylomaltase (maltopentaose) (No1)
   Maltose + Maltopentaose + 8.4431e-07 prot_Q9L1Y6 → D-Glucose + Maltohexaose  (cytoplasm)
   Genes: SCO2649

1839. xylose isomerase (No1)
   D-Glucose + 9.0422e-06 prot_Q9L0B8 → D-Fructose  (cytoplasm)
   Genes: SCO1169

1840. fructose isomerase (spontaneous)
   D-Fructose → beta-D-fructofuranose  (cytoplasm)

1841. hexokinase (D-fructose:ATP) (No1)
   ATP + D-Fructose + 3.1222e-08 prot_Q9Z508 → ADP + D-Fructose 6-phosphate + H+  (cytoplasm)
   Genes: SCO1957

1842. xylose isomerase (reversible) (No1)
   D-Fructose + 1.355e-05 prot_Q9L0B8 → D-Glucose  (cytoplasm)
   Genes: SCO1169

1843. Aldose 1-epimerase (reversible) (arm)
   D-Glucose → pmet_GALM1_REV  (cytoplasm)
   Genes: SCO2393 or SCO2407

1844. Aldose 1-epimerase (reversible) (No1)
   1.6835e-08 prot_Q9RDP4 + pmet_GALM1_REV → beta-D-glucose  (cytoplasm)
   Genes: SCO2393

1845. Aldose 1-epimerase (arm)
   beta-D-glucose → pmet_GALM1  (cytoplasm)
   Genes: SCO2393 or SCO2407

1846. Aldose 1-epimerase (No1)
   pmet_GALM1 + 1.6835e-08 prot_Q9RDP4 → D-Glucose  (cytoplasm)
   Genes: SCO2393

1847. Aldose 1-epimerase (No2)
   pmet_GALM1 + 1.6835e-08 prot_Q9RDN0 → D-Glucose  (cytoplasm)
   Genes: SCO2407

1848. glucokinase-bglc (arm)
   ATP + beta-D-glucose → pmet_GLUKB  (cytoplasm)
   Genes: SCO0063 or SCO1077 or SCO2126 or SCO4285 or SCO6110 or SCO6260

1849. glucokinase-bglc (No1)
   pmet_GLUKB + 1.8618e-07 prot_Q9S1S9 → ADP + beta-D-glucose-6-phosphate + H+  (cytoplasm)
   Genes: SCO0063

1850. glucokinase-bglc (No2)
   pmet_GLUKB + 1.8618e-07 prot_Q9K422 → ADP + beta-D-glucose-6-phosphate + H+  (cytoplasm)
   Genes: SCO1077

1851. glucokinase-bglc (No3)
   pmet_GLUKB + 1.8618e-07 prot_P0A4E1 → ADP + beta-D-glucose-6-phosphate + H+  (cytoplasm)
   Genes: SCO2126

1852. glucokinase-bglc (No4)
   1.8618e-07 prot_Q9KXV6 + pmet_GLUKB → ADP + beta-D-glucose-6-phosphate + H+  (cytoplasm)
   Genes: SCO4285

1853. glucokinase-bglc (No5)
   pmet_GLUKB + 1.8618e-07 prot_Q9ADF3 → ADP + beta-D-glucose-6-phosphate + H+  (cytoplasm)
   Genes: SCO6110

1854. glucokinase-bglc (No6)
   pmet_GLUKB + 1.8618e-07 prot_Q9RKT2 → ADP + beta-D-glucose-6-phosphate + H+  (cytoplasm)
   Genes: SCO6260

1855. Aldose 1-epimerase (reversible) (No2)
   1.6835e-08 prot_Q9RDN0 + pmet_GALM1_REV → beta-D-glucose  (cytoplasm)
   Genes: SCO2407

1856. Amylomaltase (maltohexaose) (No1)
   Maltose + Maltohexaose + 9.1374e-07 prot_Q9L1Y6 → D-Glucose + Maltoheptaose  (cytoplasm)
   Genes: SCO2649

1857. Maltodextrin glucosidase (maltoheptaose) (arm)
   H2O + Maltoheptaose → pmet_MLTG5  (cytoplasm)
   Genes: SCO1394 or SCO2228 or SCO3780 or SCO7010

1858. Maltodextrin glucosidase (maltoheptaose) (No1)
   0.013889 prot_Q9KZN8 + pmet_MLTG5 → D-Glucose + Maltohexaose  (cytoplasm)
   Genes: SCO1394

1859. Maltodextrin glucosidase (maltohexaose) (arm)
   H2O + Maltohexaose → pmet_MLTG4  (cytoplasm)
   Genes: SCO1394 or SCO2228 or SCO3780 or SCO7010

1860. Maltodextrin glucosidase (maltohexaose) (No1)
   7.4671e-07 prot_Q9KZN8 + pmet_MLTG4 → D-Glucose + Maltopentaose  (cytoplasm)
   Genes: SCO1394

1861. Maltodextrin glucosidase (maltopentaose) (arm)
   H2O + Maltopentaose → pmet_MLTG3  (cytoplasm)
   Genes: SCO1394 or SCO2228 or SCO3780 or SCO7010

1862. Maltodextrin glucosidase (maltopentaose) (No1)
   4.5463e-07 prot_Q9KZN8 + pmet_MLTG3 → D-Glucose + Maltotetraose  (cytoplasm)
   Genes: SCO1394

1863. Amylomaltase (maltotetraose) (No1)
   Maltose + Maltotetraose + 6.5359e-07 prot_Q9L1Y6 → D-Glucose + Maltopentaose  (cytoplasm)
   Genes: SCO2649

1864. Maltodextrin phosphorylase (maltopentaose) (No1)
   Maltopentaose + Phosphate + 5.5006e-06 prot_Q8CJR4 → D-Glucose 1-phosphate + Maltotetraose  (cytoplasm)
   Genes: SCO5444

1865. Maltodextrin phosphorylase (maltohexaose) (reversible) (No1)
   D-Glucose 1-phosphate + Maltopentaose + 8.2183e-06 prot_Q8CJR4 → Maltohexaose + Phosphate  (cytoplasm)
   Genes: SCO5444

1866. Maltodextrin phosphorylase (maltohexaose) (No1)
   Maltohexaose + Phosphate + 5.5006e-06 prot_Q8CJR4 → D-Glucose 1-phosphate + Maltopentaose  (cytoplasm)
   Genes: SCO5444

1867. Maltodextrin phosphorylase (maltoheptaose) (reversible) (No1)
   D-Glucose 1-phosphate + Maltohexaose + 7.1408e-06 prot_Q8CJR4 → Maltoheptaose + Phosphate  (cytoplasm)
   Genes: SCO5444

1868. Maltodextrin phosphorylase (maltoheptaose) (No1)
   Maltoheptaose + Phosphate + 8.9031e-07 prot_Q8CJR4 → D-Glucose 1-phosphate + Maltohexaose  (cytoplasm)
   Genes: SCO5444

1869. UDPglucose--hexose-1-phosphate uridylyltransferase (reversible) (No1)
   D-Glucose 1-phosphate + UDPgalactose + 3.5613e-07 prot_Q9K3S6 → alpha-D-Galactose 1-phosphate + UDPglucose  (cytoplasm)
   Genes: SCO3138

1870. UTP--hexose-1-phosphate uridylyltransferase (No1)
   alpha-D-Galactose 1-phosphate + H+ + UTP + 3.5613e-07 prot_Q9K3S6 → Diphosphate + UDPgalactose  (cytoplasm)
   Genes: SCO3138

1871. Maltodextrin glucosidase (maltotetraose) (arm)
   H2O + Maltotetraose → pmet_MLTG2  (cytoplasm)
   Genes: SCO1394 or SCO2228 or SCO3780 or SCO7010

1872. Maltodextrin glucosidase (maltotetraose) (No1)
   5.2709e-07 prot_Q9KZN8 + pmet_MLTG2 → D-Glucose + Maltotriose  (cytoplasm)
   Genes: SCO1394

1873. Amylomaltase (maltotriose) (No1)
   Maltose + Maltotriose + 0.0017693 prot_Q9L1Y6 → D-Glucose + Maltotetraose  (cytoplasm)
   Genes: SCO2649

1874. Maltodextrin glucosidase (maltotriose) (arm)
   H2O + Maltotriose → pmet_MLTG1  (cytoplasm)
   Genes: SCO1394 or SCO2228 or SCO3780 or SCO7010

1875. Maltodextrin glucosidase (maltotriose) (No1)
   5.0505e-07 prot_Q9KZN8 + pmet_MLTG1 → D-Glucose + Maltose  (cytoplasm)
   Genes: SCO1394

1876. alpha-glucosidase (arm)
   H2O + Maltose → pmet_MALT  (cytoplasm)
   Genes: SCO1394 or SCO2228 or SCO3780 or SCO7010

1877. alpha-glucosidase (No1)
   pmet_MALT + 1.2626e-05 prot_Q9KZN8 → 2 D-Glucose  (cytoplasm)
   Genes: SCO1394

1878. alpha-glucosidase (No2)
   pmet_MALT + 1.2626e-05 prot_Q9KZ09 → 2 D-Glucose  (cytoplasm)
   Genes: SCO2228

1879. alpha-glucosidase (No3)
   pmet_MALT + 1.2626e-05 prot_Q9F2K1 → 2 D-Glucose  (cytoplasm)
   Genes: SCO3780

1880. alpha-glucosidase (No4)
   pmet_MALT + 1.2626e-05 prot_Q9KZE3 → 2 D-Glucose  (cytoplasm)
   Genes: SCO7010

1881. maltose trehalose isomerase (reversible) (arm)
   Maltose → pmet_MTI_REV  (cytoplasm)
   Genes: SCO5442 or SCO7334

1882. maltose trehalose isomerase (reversible) (No1)
   1.462e-05 prot_Q9L1K3 + pmet_MTI_REV → Trehalose  (cytoplasm)
   Genes: SCO5442

1883. maltose trehalose isomerase (arm)
   Trehalose → pmet_MTI  (cytoplasm)
   Genes: SCO5442 or SCO7334

1884. maltose trehalose isomerase (No1)
   pmet_MTI + 1.4807e-06 prot_Q9L1K3 → Maltose  (cytoplasm)
   Genes: SCO5442

1885. maltose trehalose isomerase (No2)
   pmet_MTI + 1.4807e-06 prot_O54207 + 1.4807e-06 prot_Q7AKD4 → Maltose  (cytoplasm)
   Genes: SCO7334

1886. maltose trehalose isomerase (reversible) (No2)
   1.462e-05 prot_O54207 + 1.462e-05 prot_Q7AKD4 + pmet_MTI_REV → Trehalose  (cytoplasm)
   Genes: SCO7334

1887. Maltodextrin glucosidase (maltotriose) (No2)
   5.0505e-07 prot_Q9KZ09 + pmet_MLTG1 → D-Glucose + Maltose  (cytoplasm)
   Genes: SCO2228

1888. Maltodextrin glucosidase (maltotriose) (No3)
   5.0505e-07 prot_Q9F2K1 + pmet_MLTG1 → D-Glucose + Maltose  (cytoplasm)
   Genes: SCO3780

1889. Maltodextrin glucosidase (maltotriose) (No4)
   5.0505e-07 prot_Q9KZE3 + pmet_MLTG1 → D-Glucose + Maltose  (cytoplasm)
   Genes: SCO7010

1890. Maltodextrin glucosidase (maltotetraose) (No2)
   5.2709e-07 prot_Q9KZ09 + pmet_MLTG2 → D-Glucose + Maltotriose  (cytoplasm)
   Genes: SCO2228

1891. Maltodextrin glucosidase (maltotetraose) (No3)
   5.2709e-07 prot_Q9F2K1 + pmet_MLTG2 → D-Glucose + Maltotriose  (cytoplasm)
   Genes: SCO3780

1892. Maltodextrin glucosidase (maltotetraose) (No4)
   5.2709e-07 prot_Q9KZE3 + pmet_MLTG2 → D-Glucose + Maltotriose  (cytoplasm)
   Genes: SCO7010

1893. Maltodextrin glucosidase (maltopentaose) (No2)
   4.5463e-07 prot_Q9KZ09 + pmet_MLTG3 → D-Glucose + Maltotetraose  (cytoplasm)
   Genes: SCO2228

1894. Maltodextrin glucosidase (maltopentaose) (No3)
   4.5463e-07 prot_Q9F2K1 + pmet_MLTG3 → D-Glucose + Maltotetraose  (cytoplasm)
   Genes: SCO3780

1895. Maltodextrin glucosidase (maltopentaose) (No4)
   4.5463e-07 prot_Q9KZE3 + pmet_MLTG3 → D-Glucose + Maltotetraose  (cytoplasm)
   Genes: SCO7010

1896. Maltodextrin glucosidase (maltohexaose) (No2)
   7.4671e-07 prot_Q9KZ09 + pmet_MLTG4 → D-Glucose + Maltopentaose  (cytoplasm)
   Genes: SCO2228

1897. Maltodextrin glucosidase (maltohexaose) (No3)
   7.4671e-07 prot_Q9F2K1 + pmet_MLTG4 → D-Glucose + Maltopentaose  (cytoplasm)
   Genes: SCO3780

1898. Maltodextrin glucosidase (maltohexaose) (No4)
   7.4671e-07 prot_Q9KZE3 + pmet_MLTG4 → D-Glucose + Maltopentaose  (cytoplasm)
   Genes: SCO7010

1899. Maltodextrin glucosidase (maltoheptaose) (No2)
   0.013889 prot_Q9KZ09 + pmet_MLTG5 → D-Glucose + Maltohexaose  (cytoplasm)
   Genes: SCO2228

1900. Maltodextrin glucosidase (maltoheptaose) (No3)
   0.013889 prot_Q9F2K1 + pmet_MLTG5 → D-Glucose + Maltohexaose  (cytoplasm)
   Genes: SCO3780

1901. Maltodextrin glucosidase (maltoheptaose) (No4)
   0.013889 prot_Q9KZE3 + pmet_MLTG5 → D-Glucose + Maltohexaose  (cytoplasm)
   Genes: SCO7010

1902. glycogen debranching enzyme (bglycogen -> glycogen) (arm)
   branching glycogen → pmet_GLDBRAN2  (cytoplasm)
   Genes: SCO7338 or SCO5456 or SCO6082

1903. glycogen debranching enzyme (bglycogen -> glycogen) (No1)
   pmet_GLDBRAN2 + 3.5131e-07 prot_Q9KY03 → Glycogen  (cytoplasm)
   Genes: SCO7338

1904. glycogen phosphorylase (No1)
   Glycogen + Phosphate + 5.5006e-06 prot_Q8CJR4 → D-Glucose 1-phosphate  (cytoplasm)
   Genes: SCO5444

1905. glycogen debranching enzyme (bglycogen -> glycogen) (No2)
   pmet_GLDBRAN2 + 3.5131e-07 prot_Q9L1E9 → Glycogen  (cytoplasm)
   Genes: SCO5456

1906. glycogen debranching enzyme (bglycogen -> glycogen) (No3)
   pmet_GLDBRAN2 + 3.5131e-07 prot_Q9ADI1 → Glycogen  (cytoplasm)
   Genes: SCO6082

1907. 1,4-alpha-glucan branching enzyme (glycogen -> bglycogen) (No2)
   pmet_GLBRAN2 + 0.0018519 prot_Q59832 → branching glycogen  (cytoplasm)
   Genes: SCO7332

1908. 1,4-alpha-glucan branching enzyme (glycogen -> bglycogen) (No3)
   pmet_GLBRAN2 + 1.2801e-06 prot_Q9RJC8 → branching glycogen  (cytoplasm)
   Genes: SCO0765

1909. 1,4-alpha-glucan branching enzyme (glycogen -> bglycogen) (No4)
   pmet_GLBRAN2 + 1.2801e-06 prot_Q8CK53 → branching glycogen  (cytoplasm)
   Genes: SCO0554

1910. 1,4-alpha-glucan branching enzyme (glycogen -> bglycogen) (No5)
   pmet_GLBRAN2 + 1.2801e-06 prot_Q9F3Q0 → branching glycogen  (cytoplasm)
   Genes: SCO7637

1911. UDPglucose 4-epimerase (reversible) (No2)
   4.4303e-06 prot_Q9K3S7 + pmet_UDPG4E_REV → UDPglucose  (cytoplasm)
   Genes: SCO3137

1912. UDPglucose 4-epimerase (reversible) (No3)
   4.4303e-06 prot_Q9WX08 + pmet_UDPG4E_REV → UDPglucose  (cytoplasm)
   Genes: SCO3326

1913. UDPglucose 4-epimerase (reversible) (No4)
   0.00030864 prot_Q9L0W5 + pmet_UDPG4E_REV → UDPglucose  (cytoplasm)
   Genes: SCO3739

1914. UDPglucose 4-epimerase (No2)
   4.4303e-06 prot_Q9K3S7 + pmet_UDPG4E → UDPgalactose  (cytoplasm)
   Genes: SCO3137

1915. UDPglucose 4-epimerase (No3)
   4.4303e-06 prot_Q9WX08 + pmet_UDPG4E → UDPgalactose  (cytoplasm)
   Genes: SCO3326

1916. UDPglucose 4-epimerase (No4)
   0.00030864 prot_Q9L0W5 + pmet_UDPG4E → UDPgalactose  (cytoplasm)
   Genes: SCO3739

1917. trehalose-6-phosphate hydrolase (No2)
   7.6947e-07 prot_Q9KZ09 + pmet_TRE6PH → D-Glucose 6-phosphate + D-Glucose  (cytoplasm)
   Genes: SCO2228

1918. trehalose-6-phosphate hydrolase (No3)
   7.6947e-07 prot_Q9F2K1 + pmet_TRE6PH → D-Glucose 6-phosphate + D-Glucose  (cytoplasm)
   Genes: SCO3780

1919. trehalose-phosphatase (No1)
   H2O + alpha,alpha'-Trehalose 6-phosphate + 1.8781e-05 prot_Q9KXV3 → Phosphate + Trehalose  (cytoplasm)
   Genes: SCO4288

1920. glucose-6-phosphate isomerase (reversible) (No2)
   8.5734e-06 prot_O88015 + pmet_PGI_REV → D-Glucose 6-phosphate  (cytoplasm)
   Genes: SCO6659

1921. phosphomannomutase (reversible) (arm)
   D-Mannose 6-phosphate → pmet_PMANM_REV  (cytoplasm)
   Genes: SCO3028 or SCO4916 or SCO1388

1922. phosphomannomutase (reversible) (No1)
   2.0591e-06 prot_Q9KZL6 + pmet_PMANM_REV → D-Mannose 1-phosphate  (cytoplasm)
   Genes: SCO3028

1923. mannose-1-phosphate guanylyltransferase (arm)
   GTP + H+ + D-Mannose 1-phosphate → pmet_MAN1PT  (cytoplasm)
   Genes: SCO1388 or SCO3039

1924. mannose-1-phosphate guanylyltransferase (No1)
   pmet_MAN1PT + 6.3131e-05 prot_Q9KZP4 → GDP-D-mannose + Diphosphate  (cytoplasm)
   Genes: SCO1388

1925. dolichyl-phosphate mannose synthase;dolichol phosphate mannose synthase (No1)
   DOLICHOLP + GDP-D-mannose + 3.9179e-06 prot_Q9RKY2 → Dolichyl phosphate D-mannose + GDP  (cytoplasm)
   Genes: SCO1423

1926. GDP-mannose 6-dehydrogenase;GDP-mannose dehydrogenase (No1)
   GDP-D-mannose + H2O + 2 NAD+ + 5.3812e-08 prot_Q9RJK6 → GDP-alpha-D-mannuronate + 3 H+ + 2 NADH  (cytoplasm)
   Genes: SCO0382

1927. GDP-mannose 4,6-dehydratase (No1)
   GDP-D-mannose + 4.4303e-06 prot_Q9K3S7 → GDP-4-dehydro-6-deoxy-D-mannose + H2O  (cytoplasm)
   Genes: SCO3137

1928. mannose-1-phosphate guanylyltransferase (No2)
   pmet_MAN1PT + 1.418e-06 prot_Q9KZK6 → GDP-D-mannose + Diphosphate  (cytoplasm)
   Genes: SCO3039

1929. phosphomannomutase (arm)
   D-Mannose 1-phosphate → pmet_PMANM  (cytoplasm)
   Genes: SCO3028 or SCO4916 or SCO1388

1930. phosphomannomutase (No1)
   pmet_PMANM + 6.3131e-05 prot_Q9KZL6 → D-Mannose 6-phosphate  (cytoplasm)
   Genes: SCO3028

1931. phosphomannomutase (No2)
   pmet_PMANM + 6.3131e-05 prot_Q9AD82 → D-Mannose 6-phosphate  (cytoplasm)
   Genes: SCO4916

1932. phosphomannomutase (No3)
   6.3131e-05 prot_Q9KZP4 + pmet_PMANM → D-Mannose 6-phosphate  (cytoplasm)
   Genes: SCO1388

1933. phosphomannomutase (reversible) (No2)
   2.0591e-06 prot_Q9AD82 + pmet_PMANM_REV → D-Mannose 1-phosphate  (cytoplasm)
   Genes: SCO4916

1934. phosphomannomutase (reversible) (No3)
   1.418e-06 prot_Q9KZP4 + pmet_PMANM_REV → D-Mannose 1-phosphate  (cytoplasm)
   Genes: SCO1388

1935. phosphofructokinase (No2)
   pmet_PFK + 8.4175e-07 prot_O08333 → ADP + D-Fructose 1,6-bisphosphate + H+  (cytoplasm)
   Genes: SCO2119

1936. phosphofructokinase (No3)
   pmet_PFK + 4.4803e-06 prot_Q9FC99 → ADP + D-Fructose 1,6-bisphosphate + H+  (cytoplasm)
   Genes: SCO1214

1937. glucose-6-phosphate isomerase (No2)
   1.0046e-07 prot_O88015 + pmet_PGI → D-Fructose 6-phosphate  (cytoplasm)
   Genes: SCO6659

1938. glucokinase (D-glucose:ATP) (No2)
   6.7751e-07 prot_Q9RKT2 + pmet_HEX1 → ADP + D-Glucose 6-phosphate + H+  (cytoplasm)
   Genes: SCO6260

1939. glucokinase (D-glucose:ATP) (No3)
   6.7751e-07 prot_Q9K422 + pmet_HEX1 → ADP + D-Glucose 6-phosphate + H+  (cytoplasm)
   Genes: SCO1077

1940. glucokinase (D-glucose:ATP) (No4)
   pmet_HEX1 + 3.7538e-06 prot_Q9ADE8 + 3.7538e-06 prot_Q9KZV6 → ADP + D-Glucose 6-phosphate + H+  (cytoplasm)
   Genes: SCO4145 and SCO5059

1941. glucokinase (D-glucose:ATP) (No5)
   6.7751e-07 prot_Q9S1S9 + pmet_HEX1 → ADP + D-Glucose 6-phosphate + H+  (cytoplasm)
   Genes: SCO0063

1942. glucokinase (D-glucose:ATP) (No6)
   6.7751e-07 prot_Q9KXV6 + pmet_HEX1 → ADP + D-Glucose 6-phosphate + H+  (cytoplasm)
   Genes: SCO4285

1943. glucokinase (D-glucose:ATP) (No7)
   6.7751e-07 prot_Q9ADF3 + pmet_HEX1 → ADP + D-Glucose 6-phosphate + H+  (cytoplasm)
   Genes: SCO6110

1944. alpha-D-Glucose 6-phosphate ketol-isomerase (No2)
   pmet_G6PI + 1.0046e-07 prot_O88015 → beta-D-glucose-6-phosphate  (cytoplasm)
   Genes: SCO6659

1945. alpha-D-Glucose 6-phosphate ketol-isomerase (reversible) (No2)
   1.0046e-07 prot_O88015 + pmet_PGIA_REV → alpha-D-Glucose 6-phosphate  (cytoplasm)
   Genes: SCO6659

1946. beta-D-Fructose 6-phosphate:D-glyceraldehyde-3-phosphate glycolaldehyde transferase (reversible) (No2)
   2.2806e-06 prot_Q9ZC16 + pmet_TKT2h_REV → beta-D-Fructose 6-phosphate + Glyceraldehyde 3-phosphate  (cytoplasm)
   Genes: SCO6497

1947. beta-D-Fructose 6-phosphate:D-glyceraldehyde-3-phosphate glycolaldehyde transferase (reversible) (No3)
   2.2806e-06 prot_O88019 + pmet_TKT2h_REV → beta-D-Fructose 6-phosphate + Glyceraldehyde 3-phosphate  (cytoplasm)
   Genes: SCO6663

1948. ribulose 5-phosphate 3-epimerase (reversible) (No1)
   D-Xylulose 5-phosphate + 2.1368e-07 prot_Q9L0Z5 → D-Ribulose 5-phosphate  (cytoplasm)
   Genes: SCO1464

1949. transketolase (reversible) (No2)
   2.2806e-06 prot_Q9ZC16 + pmet_TKT2_REV → D-Erythrose 4-phosphate + D-Xylulose 5-phosphate  (cytoplasm)
   Genes: SCO6497

1950. transketolase (reversible) (No3)
   2.2806e-06 prot_O88019 + pmet_TKT2_REV → D-Erythrose 4-phosphate + D-Xylulose 5-phosphate  (cytoplasm)
   Genes: SCO6663

1951. ribose-5-phosphate isomerase (No2)
   pmet_RPI + 2.3148e-06 prot_Q9FC89 → D-Ribulose 5-phosphate  (cytoplasm)
   Genes: SCO1224

1952. ribose-5-phosphate isomerase (No3)
   pmet_RPI + 2.3148e-06 prot_Q9L206 → D-Ribulose 5-phosphate  (cytoplasm)
   Genes: SCO2627

1953. uracil phosphoribosyltransferase (arm)
   5-Phospho-alpha-D-ribose 1-diphosphate + Uracil → pmet_UPPRT  (cytoplasm)
   Genes: SCO1488 or SCO4041

1954. uracil phosphoribosyltransferase (No1)
   pmet_UPPRT + 0.00042735 prot_Q9KXR1 → Diphosphate + UMP  (cytoplasm)
   Genes: SCO1488

1955. uracil phosphoribosyltransferase (No2)
   pmet_UPPRT + 0.00042735 prot_Q9AK76 → Diphosphate + UMP  (cytoplasm)
   Genes: SCO4041

1956. deoxyuridine phosphorylase (No2)
   pmet_DURIPP + 9.992e-06 prot_Q9AK36 → 2-Deoxy-D-ribose 1-phosphate + Uracil  (cytoplasm)
   Genes: SCO4890

1957. deoxyuridine phosphorylase (reversible) (No2)
   9.992e-06 prot_Q9AK36 + pmet_DURIPP_REV → Deoxyuridine + Phosphate  (cytoplasm)
   Genes: SCO4890

1958. purine-nucleoside phosphorylase (Deoxyguanosine) (No2)
   9.992e-06 prot_Q9AK36 + pmet_PUNP4 → 2-Deoxy-D-ribose 1-phosphate + Guanine  (cytoplasm)
   Genes: SCO4890

1959. nucleoside-diphosphate kinase (ATP:dGDP) (reversible) (No1)
   ADP + dGTP + 6.3131e-07 prot_P50589 → ATP + dGDP  (cytoplasm)
   Genes: SCO2612

1960. ribonucleoside-diphosphate reductase (GDP) (No2)
   2.1533e-05 prot_P52230 + 2.1533e-05 prot_Q9K3C2 + 2.1533e-05 prot_Q9K496 + pmet_RNDR2 → dGDP + H2O + Oxidized thioredoxin  (cytoplasm)
   Genes: SCO5225 and SCO5226 and SCO3889

1961. ribonucleoside-diphosphate reductase (GDP) (No3)
   2.1533e-05 prot_Q9L2A3 + 2.1533e-05 prot_Q9K3C2 + 2.1533e-05 prot_Q9K496 + pmet_RNDR2 → dGDP + H2O + Oxidized thioredoxin  (cytoplasm)
   Genes: SCO5225 and SCO5226 and SCO5419

1962. ribonucleoside-diphosphate reductase (GDP) (No4)
   2.1533e-05 prot_Q9L1K6 + 2.1533e-05 prot_Q9K3C2 + 2.1533e-05 prot_Q9K496 + pmet_RNDR2 → dGDP + H2O + Oxidized thioredoxin  (cytoplasm)
   Genes: SCO5225 and SCO5226 and SCO5438

1963. ribonucleoside-diphosphate reductase (GDP) (No5)
   2.1533e-05 prot_Q9RD25 + 2.1533e-05 prot_O69981 + pmet_RNDR2 → dGDP + H2O + Oxidized thioredoxin  (cytoplasm)
   Genes: SCO5805 and SCO0885

1964. ribonucleoside-diphosphate reductase (GDP) (No6)
   2.1533e-05 prot_P52230 + 2.1533e-05 prot_O69981 + pmet_RNDR2 → dGDP + H2O + Oxidized thioredoxin  (cytoplasm)
   Genes: SCO5805 and SCO3889

1965. ribonucleoside-diphosphate reductase (GDP) (No7)
   2.1533e-05 prot_Q9L2A3 + 2.1533e-05 prot_O69981 + pmet_RNDR2 → dGDP + H2O + Oxidized thioredoxin  (cytoplasm)
   Genes: SCO5805 and SCO5419

1966. ribonucleoside-diphosphate reductase (GDP) (No8)
   2.1533e-05 prot_Q9L1K6 + 2.1533e-05 prot_O69981 + pmet_RNDR2 → dGDP + H2O + Oxidized thioredoxin  (cytoplasm)
   Genes: SCO5805 and SCO5438

1967. ribonucleoside-diphosphate reductase (UDP) (arm)
   Reduced thioredoxin + UDP → pmet_RNDR4  (cytoplasm)
   Genes: (SCO5225 and SCO5226 and SCO0885) or (SCO5225 and SCO5226 and SCO3889) or (SCO5225 and SCO5226 and SCO5419) or (SCO5225 and SCO5226 and SCO5438) or (SCO5805 and SCO0885) or (SCO5805 and SCO3889) or (SCO5805 and SCO5419) or (SCO5805 and SCO5438)

1968. ribonucleoside-diphosphate reductase (UDP) (No1)
   2.1533e-05 prot_Q9RD25 + 2.1533e-05 prot_Q9K3C2 + 2.1533e-05 prot_Q9K496 + pmet_RNDR4 → dUDP + H2O + Oxidized thioredoxin  (cytoplasm)
   Genes: SCO5225 and SCO5226 and SCO0885

1969. ribonucleoside-diphosphate reductase (UDP) (No2)
   2.1533e-05 prot_P52230 + 2.1533e-05 prot_Q9K3C2 + 2.1533e-05 prot_Q9K496 + pmet_RNDR4 → dUDP + H2O + Oxidized thioredoxin  (cytoplasm)
   Genes: SCO5225 and SCO5226 and SCO3889

1970. ribonucleoside-diphosphate reductase (UDP) (No3)
   2.1533e-05 prot_Q9L2A3 + 2.1533e-05 prot_Q9K3C2 + 2.1533e-05 prot_Q9K496 + pmet_RNDR4 → dUDP + H2O + Oxidized thioredoxin  (cytoplasm)
   Genes: SCO5225 and SCO5226 and SCO5419

1971. ribonucleoside-diphosphate reductase (UDP) (No4)
   2.1533e-05 prot_Q9L1K6 + 2.1533e-05 prot_Q9K3C2 + 2.1533e-05 prot_Q9K496 + pmet_RNDR4 → dUDP + H2O + Oxidized thioredoxin  (cytoplasm)
   Genes: SCO5225 and SCO5226 and SCO5438

1972. ribonucleoside-diphosphate reductase (UDP) (No5)
   2.1533e-05 prot_Q9RD25 + 2.1533e-05 prot_O69981 + pmet_RNDR4 → dUDP + H2O + Oxidized thioredoxin  (cytoplasm)
   Genes: SCO5805 and SCO0885

1973. ribonucleoside-diphosphate reductase (UDP) (No6)
   2.1533e-05 prot_P52230 + 2.1533e-05 prot_O69981 + pmet_RNDR4 → dUDP + H2O + Oxidized thioredoxin  (cytoplasm)
   Genes: SCO5805 and SCO3889

1974. ribonucleoside-diphosphate reductase (UDP) (No7)
   2.1533e-05 prot_Q9L2A3 + 2.1533e-05 prot_O69981 + pmet_RNDR4 → dUDP + H2O + Oxidized thioredoxin  (cytoplasm)
   Genes: SCO5805 and SCO5419

1975. ribonucleoside-diphosphate reductase (UDP) (No8)
   2.1533e-05 prot_Q9L1K6 + 2.1533e-05 prot_O69981 + pmet_RNDR4 → dUDP + H2O + Oxidized thioredoxin  (cytoplasm)
   Genes: SCO5805 and SCO5438

1976. hydrogen peroxide reductase (thioredoxin) (arm)
   Hydrogen peroxide + Reduced thioredoxin → pmet_THIORDXi  (cytoplasm)
   Genes: (SCO2901 and SCO0885) or (SCO7353 and SCO0885) or (SCO2901 and SCO3889) or (SCO7353 and SCO3889) or (SCO2901 and SCO5419) or (SCO7353 and SCO5419) or (SCO2901 and SCO5438) or (SCO7353 and SCO5438) or SCO4444

1977. hydrogen peroxide reductase (thioredoxin) (No1)
   5.0413e-06 prot_Q9RD25 + pmet_THIORDXi + 5.0413e-06 prot_Q9KZQ2 → 2 H2O + Oxidized thioredoxin  (cytoplasm)
   Genes: SCO2901 and SCO0885

1978. hydrogen peroxide reductase (thioredoxin) (No2)
   5.0413e-06 prot_Q9RD25 + pmet_THIORDXi + 5.0413e-06 prot_Q9KYN2 → 2 H2O + Oxidized thioredoxin  (cytoplasm)
   Genes: SCO7353 and SCO0885

1979. hydrogen peroxide reductase (thioredoxin) (No3)
   5.0413e-06 prot_P52230 + pmet_THIORDXi + 5.0413e-06 prot_Q9KZQ2 → 2 H2O + Oxidized thioredoxin  (cytoplasm)
   Genes: SCO2901 and SCO3889

1980. hydrogen peroxide reductase (thioredoxin) (No4)
   5.0413e-06 prot_P52230 + pmet_THIORDXi + 5.0413e-06 prot_Q9KYN2 → 2 H2O + Oxidized thioredoxin  (cytoplasm)
   Genes: SCO7353 and SCO3889

1981. hydrogen peroxide reductase (thioredoxin) (No5)
   5.0413e-06 prot_Q9L2A3 + pmet_THIORDXi + 5.0413e-06 prot_Q9KZQ2 → 2 H2O + Oxidized thioredoxin  (cytoplasm)
   Genes: SCO2901 and SCO5419

1982. hydrogen peroxide reductase (thioredoxin) (No6)
   5.0413e-06 prot_Q9L2A3 + pmet_THIORDXi + 5.0413e-06 prot_Q9KYN2 → 2 H2O + Oxidized thioredoxin  (cytoplasm)
   Genes: SCO7353 and SCO5419

1983. hydrogen peroxide reductase (thioredoxin) (No7)
   5.0413e-06 prot_Q9L1K6 + pmet_THIORDXi + 5.0413e-06 prot_Q9KZQ2 → 2 H2O + Oxidized thioredoxin  (cytoplasm)
   Genes: SCO2901 and SCO5438

1984. hydrogen peroxide reductase (thioredoxin) (No8)
   5.0413e-06 prot_Q9L1K6 + pmet_THIORDXi + 5.0413e-06 prot_Q9KYN2 → 2 H2O + Oxidized thioredoxin  (cytoplasm)
   Genes: SCO7353 and SCO5438

1985. hydrogen peroxide reductase (thioredoxin) (No9)
   4.1459e-07 prot_Q9KZY2 + pmet_THIORDXi → 2 H2O + Oxidized thioredoxin  (cytoplasm)
   Genes: SCO4444

1986. thioredoxin reductase (NADPH) (No2)
   8.4175e-06 prot_P52230 + pmet_TRDR + 8.4175e-06 prot_P52215 → NADP+ + Reduced thioredoxin  (cytoplasm)
   Genes: SCO3890 and SCO3889

1987. thioredoxin reductase (NADPH) (No3)
   8.4175e-06 prot_Q9L2A3 + pmet_TRDR + 8.4175e-06 prot_P52215 → NADP+ + Reduced thioredoxin  (cytoplasm)
   Genes: SCO3890 and SCO5419

1988. thioredoxin reductase (NADPH) (No4)
   8.4175e-06 prot_Q9L1K6 + pmet_TRDR + 8.4175e-06 prot_P52215 → NADP+ + Reduced thioredoxin  (cytoplasm)
   Genes: SCO3890 and SCO5438

1989. thioredoxin reductase (NADPH) (No5)
   8.4175e-06 prot_Q9RD25 + pmet_TRDR + 8.4175e-06 prot_Q7AKE3 → NADP+ + Reduced thioredoxin  (cytoplasm)
   Genes: SCO6834 and SCO0885

1990. thioredoxin reductase (NADPH) (No6)
   8.4175e-06 prot_P52230 + pmet_TRDR + 8.4175e-06 prot_Q7AKE3 → NADP+ + Reduced thioredoxin  (cytoplasm)
   Genes: SCO6834 and SCO3889

1991. thioredoxin reductase (NADPH) (No7)
   8.4175e-06 prot_Q9L2A3 + pmet_TRDR + 8.4175e-06 prot_Q7AKE3 → NADP+ + Reduced thioredoxin  (cytoplasm)
   Genes: SCO6834 and SCO5419

1992. thioredoxin reductase (NADPH) (No8)
   8.4175e-06 prot_Q9L1K6 + pmet_TRDR + 8.4175e-06 prot_Q7AKE3 → NADP+ + Reduced thioredoxin  (cytoplasm)
   Genes: SCO6834 and SCO5438

1993. thioredoxin reductase (NADPH) (No9)
   8.4175e-06 prot_Q9RD25 + pmet_TRDR + 8.4175e-06 prot_Q9K4L6 → NADP+ + Reduced thioredoxin  (cytoplasm)
   Genes: SCO7298 and SCO0885

1994. thioredoxin reductase (NADPH) (No10)
   8.4175e-06 prot_P52230 + pmet_TRDR + 8.4175e-06 prot_Q9K4L6 → NADP+ + Reduced thioredoxin  (cytoplasm)
   Genes: SCO7298 and SCO3889

1995. thioredoxin reductase (NADPH) (No11)
   8.4175e-06 prot_Q9L2A3 + pmet_TRDR + 8.4175e-06 prot_Q9K4L6 → NADP+ + Reduced thioredoxin  (cytoplasm)
   Genes: SCO7298 and SCO5419

1996. thioredoxin reductase (NADPH) (No12)
   8.4175e-06 prot_Q9L1K6 + pmet_TRDR + 8.4175e-06 prot_Q9K4L6 → NADP+ + Reduced thioredoxin  (cytoplasm)
   Genes: SCO7298 and SCO5438

1997. ribonucleoside-diphosphate reductase (CDP) (No2)
   2.1533e-05 prot_P52230 + 2.1533e-05 prot_Q9K3C2 + 2.1533e-05 prot_Q9K496 + pmet_RNDR3 → dCDP + H2O + Oxidized thioredoxin  (cytoplasm)
   Genes: SCO5225 and SCO5226 and SCO3889

1998. ribonucleoside-diphosphate reductase (CDP) (No3)
   2.1533e-05 prot_Q9L2A3 + 2.1533e-05 prot_Q9K3C2 + 2.1533e-05 prot_Q9K496 + pmet_RNDR3 → dCDP + H2O + Oxidized thioredoxin  (cytoplasm)
   Genes: SCO5225 and SCO5226 and SCO5419

1999. ribonucleoside-diphosphate reductase (CDP) (No4)
   2.1533e-05 prot_Q9L1K6 + 2.1533e-05 prot_Q9K3C2 + 2.1533e-05 prot_Q9K496 + pmet_RNDR3 → dCDP + H2O + Oxidized thioredoxin  (cytoplasm)
   Genes: SCO5225 and SCO5226 and SCO5438

2000. ribonucleoside-diphosphate reductase (CDP) (No5)
   2.1533e-05 prot_Q9RD25 + 2.1533e-05 prot_O69981 + pmet_RNDR3 → dCDP + H2O + Oxidized thioredoxin  (cytoplasm)
   Genes: SCO5805 and SCO0885

2001. ribonucleoside-diphosphate reductase (CDP) (No6)
   2.1533e-05 prot_P52230 + 2.1533e-05 prot_O69981 + pmet_RNDR3 → dCDP + H2O + Oxidized thioredoxin  (cytoplasm)
   Genes: SCO5805 and SCO3889

2002. ribonucleoside-diphosphate reductase (CDP) (No7)
   2.1533e-05 prot_Q9L2A3 + 2.1533e-05 prot_O69981 + pmet_RNDR3 → dCDP + H2O + Oxidized thioredoxin  (cytoplasm)
   Genes: SCO5805 and SCO5419

2003. ribonucleoside-diphosphate reductase (CDP) (No8)
   2.1533e-05 prot_Q9L1K6 + 2.1533e-05 prot_O69981 + pmet_RNDR3 → dCDP + H2O + Oxidized thioredoxin  (cytoplasm)
   Genes: SCO5805 and SCO5438